Tetracycline biosynthesis in Acinetobacter baumannii (strain 1656-2)
Subsystem of Path2Models BMID000000141895, a genome-scale metabolic model of Acinetobacter baumannii (strain 1656-2). It holds 1 reaction and 5 genes.
The model assigns no subsystems; reactions are grouped by the KEGG pathway of their KEGG reaction, so a group may be only a fragment of its pathway. Arrows are two-way because the pipeline did not curate directions.

1. Acetyl-CoA:carbon-dioxide ligase (ADP-forming), EC 6.4.1.2
   H(+) + malonyl-CoA(5-) + ADP + phosphate <=> acetyl-CoA(4-) + ATP + bicarbonate  (intracellular)
   Genes: ABK1_0648 or ABK1_2600 or ABK1_2601 or ABK1_3169 or ABK1_1719
   KEGG R00742

Genes: ABK1_0648, ABK1_2600, ABK1_2601, ABK1_3169, ABK1_1719